Reactions with no subsystem in an organism or community that the file does not name (part 3 of 3)
Subsystem of Model Exported from COBRA Toolbox (emilpaulitz/PCM), a genome-scale metabolic model of an organism or community that the file does not name. It holds 704 reactions and 469 genes.

337. usage_prot_G00427
   prot_pool → prot_G00427  (chloroplast)
   Genes: ATTsu_0_2G28180

338. usage_prot_G00430
   prot_pool → prot_G00430  (chloroplast)
   Genes: ATTsu_0_2G30200

339. usage_prot_G00432
   prot_pool → prot_G00432  (chloroplast)
   Genes: ATTsu_0_2G21050

340. usage_prot_G00433
   prot_pool → prot_G00433  (chloroplast)
   Genes: ATTsu_0_2G43710

341. usage_prot_G00434
   prot_pool → prot_G00434  (chloroplast)
   Genes: ATTsu_0_2G37130

342. usage_prot_G00436
   prot_pool → prot_G00436  (chloroplast)
   Genes: ATTsu_0_2G39390

343. usage_prot_G00443
   prot_pool → prot_G00443  (chloroplast)
   Genes: ATTsu_0_2G13700

344. usage_prot_G00446
   prot_pool → prot_G00446  (chloroplast)
   Genes: ATTsu_0_2G45970

345. usage_prot_G00448
   prot_pool → prot_G00448  (chloroplast)
   Genes: ATTsu_0_2G36790

346. usage_prot_G00457
   prot_pool → prot_G00457  (chloroplast)
   Genes: ATTsu_0_2G28260

347. usage_prot_G00463
   prot_pool → prot_G00463  (chloroplast)
   Genes: ATTsu_0_2G18680

348. usage_prot_G00469
   prot_pool → prot_G00469  (chloroplast)
   Genes: ATTsu_0_2G30600

349. usage_prot_G00470
   prot_pool → prot_G00470  (chloroplast)
   Genes: ATTsu_0_2G46830

350. usage_prot_G00474
   prot_pool → prot_G00474  (chloroplast)
   Genes: ATTsu_0_2G24580

351. usage_prot_G00479
   prot_pool → prot_G00479  (chloroplast)
   Genes: ATTsu_0_2G20550

352. usage_prot_G00480
   prot_pool → prot_G00480  (chloroplast)
   Genes: ATTsu_0_2G18590

353. usage_prot_G00481
   prot_pool → prot_G00481  (chloroplast)
   Genes: ATTsu_0_2G36580

354. usage_prot_G00483
   prot_pool → prot_G00483  (chloroplast)
   Genes: ATTsu_0_2G28990

355. usage_prot_G00487
   prot_pool → prot_G00487  (chloroplast)
   Genes: ATTsu_0_2G18890

356. usage_prot_G00492
   prot_pool → prot_G00492  (chloroplast)
   Genes: ATTsu_0_2G16090

357. usage_prot_G00495
   prot_pool → prot_G00495  (chloroplast)
   Genes: ATTsu_0_2G43210

358. usage_prot_G00497
   prot_pool → prot_G00497  (chloroplast)
   Genes: ATTsu_0_2G10150

359. usage_prot_G00506
   prot_pool → prot_G00506  (chloroplast)
   Genes: ATTsu_0_2G22610

360. usage_prot_G00507
   prot_pool → prot_G00507  (chloroplast)
   Genes: ATTsu_0_2G41190

361. usage_prot_G00508
   prot_pool → prot_G00508  (chloroplast)
   Genes: ATTsu_0_2G26080

362. usage_prot_G00512
   prot_pool → prot_G00512  (chloroplast)
   Genes: ATTsu_0_2G33750

363. usage_prot_G00513
   prot_pool → prot_G00513  (chloroplast)
   Genes: ATTsu_0_2G11400

364. usage_prot_G00525
   prot_pool → prot_G00525  (chloroplast)
   Genes: ATTsu_0_2G22240

365. usage_prot_G00526
   prot_pool → prot_G00526  (chloroplast)
   Genes: ATTsu_0_2G19800

366. usage_prot_G00532
   prot_pool → prot_G00532  (chloroplast)
   Genes: ATTsu_0_2G42890

367. usage_prot_G00534
   prot_pool → prot_G00534  (chloroplast)
   Genes: ATTsu_0_2G29840

368. usage_prot_G00541
   prot_pool → prot_G00541  (chloroplast)
   Genes: ATTsu_0_2G42260

369. usage_prot_G00547
   prot_pool → prot_G00547  (chloroplast)
   Genes: ATTsu_0_2G44490

370. usage_prot_G00554
   prot_pool → prot_G00554  (chloroplast)
   Genes: ATTsu_0_2G40770

371. usage_prot_G00557
   prot_pool → prot_G00557  (chloroplast)
   Genes: ATTsu_0_2G25960

372. usage_prot_G00559
   prot_pool → prot_G00559  (chloroplast)
   Genes: ATTsu_0_2G38320

373. usage_prot_G00563
   prot_pool → prot_G00563  (chloroplast)
   Genes: ATTsu_0_2G15580

374. usage_prot_G00565
   prot_pool → prot_G00565  (chloroplast)
   Genes: ATTsu_0_2G34520

375. usage_prot_G00566
   prot_pool → prot_G00566  (chloroplast)
   Genes: ATTsu_0_2G40330

376. usage_prot_G00576
   prot_pool → prot_G00576  (chloroplast)
   Genes: ATTsu_0_2G42850

377. usage_prot_G00577
   prot_pool → prot_G00577  (chloroplast)
   Genes: ATTsu_0_2G22040

378. usage_prot_G00578
   prot_pool → prot_G00578  (chloroplast)
   Genes: ATTsu_0_2G39600

379. usage_prot_G00581
   prot_pool → prot_G00581  (chloroplast)
   Genes: ATTsu_0_2G42270

380. usage_prot_G00582
   prot_pool → prot_G00582  (chloroplast)
   Genes: ATTsu_0_2G13550

381. usage_prot_G00585
   prot_pool → prot_G00585  (chloroplast)
   Genes: ATTsu_0_2G27590

382. usage_prot_G00586
   prot_pool → prot_G00586  (chloroplast)
   Genes: ATTsu_0_2G44350

383. usage_prot_G00589
   prot_pool → prot_G00589  (chloroplast)
   Genes: ATTsu_0_2G34180

384. usage_prot_G00590
   prot_pool → prot_G00590  (chloroplast)
   Genes: ATTsu_0_2G27260

385. usage_prot_G00593
   prot_pool → prot_G00593  (chloroplast)
   Genes: ATTsu_0_2G44480

386. usage_prot_G00594
   prot_pool → prot_G00594  (chloroplast)
   Genes: ATTsu_0_2G20090

387. usage_prot_G00598
   prot_pool → prot_G00598  (chloroplast)
   Genes: ATTsu_0_2G22060

388. usage_prot_G00603
   prot_pool → prot_G00603  (chloroplast)
   Genes: ATTsu_0_2G21220

389. usage_prot_G00605
   prot_pool → prot_G00605  (chloroplast)
   Genes: ATTsu_0_2G29480

390. usage_prot_G00611
   prot_pool → prot_G00611  (chloroplast)
   Genes: ATTsu_0_2G13870

391. usage_prot_G00614
   prot_pool → prot_G00614  (chloroplast)
   Genes: ATTsu_0_2G30420

392. usage_prot_G00616
   prot_pool → prot_G00616  (chloroplast)
   Genes: ATTsu_0_2G25330

393. usage_prot_G00618
   prot_pool → prot_G00618  (chloroplast)
   Genes: ATTsu_0_2G17650

394. usage_prot_G00620
   prot_pool → prot_G00620  (chloroplast)
   Genes: ATTsu_0_2G26330

395. usage_prot_G00623
   prot_pool → prot_G00623  (chloroplast)
   Genes: ATTsu_0_2G21470

396. usage_prot_G00636
   prot_pool → prot_G00636  (chloroplast)
   Genes: ATTsu_0_2G17320

397. usage_prot_G00643
   prot_pool → prot_G00643  (chloroplast)
   Genes: ATTsu_0_2G16650

398. usage_prot_G00647
   prot_pool → prot_G00647  (chloroplast)
   Genes: ATTsu_0_2G44610

399. usage_prot_G00651
   prot_pool → prot_G00651  (chloroplast)
   Genes: ATTsu_0_2G38530

400. usage_prot_G00652
   prot_pool → prot_G00652  (chloroplast)
   Genes: ATTsu_0_2G29670

401. usage_prot_G00657
   prot_pool → prot_G00657  (chloroplast)
   Genes: ATTsu_0_3G23650

402. usage_prot_G00659
   prot_pool → prot_G00659  (chloroplast)
   Genes: ATTsu_0_3G34860

403. usage_prot_G00660
   prot_pool → prot_G00660  (chloroplast)
   Genes: ATTsu_0_3G39100

404. usage_prot_G00667
   prot_pool → prot_G00667  (chloroplast)
   Genes: ATTsu_0_3G38330

405. usage_prot_G00670
   prot_pool → prot_G00670  (chloroplast)
   Genes: ATTsu_0_3G10200

406. usage_prot_G00672
   prot_pool → prot_G00672  (chloroplast)
   Genes: ATTsu_0_3G25460

407. usage_prot_G00676
   prot_pool → prot_G00676  (chloroplast)
   Genes: ATTsu_0_3G23620

408. usage_prot_G00677
   prot_pool → prot_G00677  (chloroplast)
   Genes: ATTsu_0_3G52210

409. usage_prot_G00680
   prot_pool → prot_G00680  (chloroplast)
   Genes: ATTsu_0_3G51040

410. usage_prot_G00683
   prot_pool → prot_G00683  (chloroplast)
   Genes: ATTsu_0_3G44560

411. usage_prot_G00685
   prot_pool → prot_G00685  (chloroplast)
   Genes: ATTsu_0_3G34770

412. usage_prot_G00687
   prot_pool → prot_G00687  (chloroplast)
   Genes: ATTsu_0_3G17000

413. usage_prot_G00692
   prot_pool → prot_G00692  (chloroplast)
   Genes: ATTsu_0_3G11750

414. usage_prot_G00693
   prot_pool → prot_G00693  (chloroplast)
   Genes: ATTsu_0_3G34780

415. usage_prot_G00696
   prot_pool → prot_G00696  (chloroplast)
   Genes: ATTsu_0_3G29670

416. usage_prot_G00698
   prot_pool → prot_G00698  (chloroplast)
   Genes: ATTsu_0_3G50670

417. usage_prot_G00705
   prot_pool → prot_G00705  (chloroplast)
   Genes: ATTsu_0_3G34760

418. usage_prot_G00713
   prot_pool → prot_G00713  (chloroplast)
   Genes: ATTsu_0_3G21660

419. usage_prot_G00718
   prot_pool → prot_G00718  (chloroplast)
   Genes: ATTsu_0_3G53070

420. usage_prot_G00721
   prot_pool → prot_G00721  (chloroplast)
   Genes: ATTsu_0_3G23110

421. usage_prot_G00725
   prot_pool → prot_G00725  (chloroplast)
   Genes: ATTsu_0_3G27990

422. usage_prot_G00726
   prot_pool → prot_G00726  (chloroplast)
   Genes: ATTsu_0_3G11690

423. usage_prot_G00727
   prot_pool → prot_G00727  (chloroplast)
   Genes: ATTsu_0_3G13950

424. usage_prot_G00729
   prot_pool → prot_G00729  (chloroplast)
   Genes: ATTsu_0_3G41090

425. usage_prot_G00732
   prot_pool → prot_G00732  (chloroplast)
   Genes: ATTsu_0_3G53020

426. usage_prot_G00733
   prot_pool → prot_G00733  (chloroplast)
   Genes: ATTsu_0_3G44690

427. usage_prot_G00734
   prot_pool → prot_G00734  (chloroplast)
   Genes: ATTsu_0_3G18080

428. usage_prot_G00737
   prot_pool → prot_G00737  (chloroplast)
   Genes: ATTsu_0_3G48620

429. usage_prot_G00742
   prot_pool → prot_G00742  (chloroplast)
   Genes: ATTsu_0_3G32230

430. usage_prot_G00748
   prot_pool → prot_G00748  (chloroplast)
   Genes: ATTsu_0_3G34210

431. usage_prot_G00753
   prot_pool → prot_G00753  (chloroplast)
   Genes: ATTsu_0_3G31700

432. usage_prot_G00756
   prot_pool → prot_G00756  (chloroplast)
   Genes: ATTsu_0_3G11880

433. usage_prot_G00757
   prot_pool → prot_G00757  (chloroplast)
   Genes: ATTsu_0_3G54190

434. usage_prot_G00762
   prot_pool → prot_G00762  (chloroplast)
   Genes: ATTsu_0_3G52760

435. usage_prot_G00764
   prot_pool → prot_G00764  (chloroplast)
   Genes: ATTsu_0_3G23560

436. usage_prot_G00767
   prot_pool → prot_G00767  (chloroplast)
   Genes: ATTsu_0_3G23670

437. usage_prot_G00772
   prot_pool → prot_G00772  (chloroplast)
   Genes: ATTsu_0_3G20100

438. usage_prot_G00775
   prot_pool → prot_G00775  (chloroplast)
   Genes: ATTsu_0_3G14030

439. usage_prot_G00778
   prot_pool → prot_G00778  (chloroplast)
   Genes: ATTsu_0_3G24050

440. usage_prot_G00779
   prot_pool → prot_G00779  (chloroplast)
   Genes: ATTsu_0_3G54330

441. usage_prot_G00780
   prot_pool → prot_G00780  (chloroplast)
   Genes: ATTsu_0_3G11710

442. usage_prot_G00783
   prot_pool → prot_G00783  (chloroplast)
   Genes: ATTsu_0_3G32160

443. usage_prot_G00784
   prot_pool → prot_G00784  (chloroplast)
   Genes: ATTsu_0_3G50280

444. usage_prot_G00785
   prot_pool → prot_G00785  (chloroplast)
   Genes: ATTsu_0_3G41300

445. usage_prot_G00790
   prot_pool → prot_G00790  (chloroplast)
   Genes: ATTsu_0_3G30460

446. usage_prot_G00792
   prot_pool → prot_G00792  (chloroplast)
   Genes: ATTsu_0_3G26160

447. usage_prot_G00794
   prot_pool → prot_G00794  (chloroplast)
   Genes: ATTsu_0_3G48790

448. usage_prot_G00798
   prot_pool → prot_G00798  (chloroplast)
   Genes: ATTsu_0_3G52430

449. usage_prot_G00799
   prot_pool → prot_G00799  (chloroplast)
   Genes: ATTsu_0_3G25340

450. usage_prot_G00800
   prot_pool → prot_G00800  (chloroplast)
   Genes: ATTsu_0_3G15630

451. usage_prot_G00802
   prot_pool → prot_G00802  (chloroplast)
   Genes: ATTsu_0_3G47510

452. usage_prot_G00806
   prot_pool → prot_G00806  (chloroplast)
   Genes: ATTsu_0_3G43960

453. usage_prot_G00812
   prot_pool → prot_G00812  (chloroplast)
   Genes: ATTsu_0_3G18930

454. usage_prot_G00813
   prot_pool → prot_G00813  (chloroplast)
   Genes: ATTsu_0_3G55170

455. usage_prot_G00816
   prot_pool → prot_G00816  (chloroplast)
   Genes: ATTsu_0_3G23500

456. usage_prot_G00820
   prot_pool → prot_G00820  (chloroplast)
   Genes: ATTsu_0_3G55980

457. usage_prot_G00821
   prot_pool → prot_G00821  (chloroplast)
   Genes: ATTsu_0_3G49730

458. usage_prot_G00823
   prot_pool → prot_G00823  (chloroplast)
   Genes: ATTsu_0_3G29900

459. usage_prot_G00824
   prot_pool → prot_G00824  (chloroplast)
   Genes: ATTsu_0_3G46560

460. usage_prot_G00825
   prot_pool → prot_G00825  (chloroplast)
   Genes: ATTsu_0_3G30400

461. usage_prot_G00829
   prot_pool → prot_G00829  (chloroplast)
   Genes: ATTsu_0_3G20840

462. usage_prot_G00830
   prot_pool → prot_G00830  (chloroplast)
   Genes: ATTsu_0_3G57160

463. usage_prot_G00834
   prot_pool → prot_G00834  (chloroplast)
   Genes: ATTsu_0_3G58500

464. usage_prot_G00842
   prot_pool → prot_G00842  (chloroplast)
   Genes: ATTsu_0_3G20000

465. usage_prot_G00847
   prot_pool → prot_G00847  (chloroplast)
   Genes: ATTsu_0_3G38100

466. usage_prot_G00850
   prot_pool → prot_G00850  (chloroplast)
   Genes: ATTsu_0_3G11090

467. usage_prot_G00854
   prot_pool → prot_G00854  (chloroplast)
   Genes: ATTsu_0_3G11700

468. usage_prot_G00855
   prot_pool → prot_G00855  (chloroplast)
   Genes: ATTsu_0_3G27070

469. usage_prot_G00856
   prot_pool → prot_G00856  (chloroplast)
   Genes: ATTsu_0_3G33170

470. usage_prot_G00863
   prot_pool → prot_G00863  (chloroplast)
   Genes: ATTsu_0_3G45470

471. usage_prot_G00866
   prot_pool → prot_G00866  (chloroplast)
   Genes: ATTsu_0_3G10570

472. usage_prot_G00871
   prot_pool → prot_G00871  (chloroplast)
   Genes: ATTsu_0_3G12740

473. usage_prot_G00874
   prot_pool → prot_G00874  (chloroplast)
   Genes: ATTsu_0_3G10510

474. usage_prot_G00881
   prot_pool → prot_G00881  (chloroplast)
   Genes: ATTsu_0_3G43330

475. usage_prot_G00887
   prot_pool → prot_G00887  (chloroplast)
   Genes: ATTsu_0_3G49280

476. usage_prot_G00890
   prot_pool → prot_G00890  (chloroplast)
   Genes: ATTsu_0_3G51610

477. usage_prot_G00891
   prot_pool → prot_G00891  (chloroplast)
   Genes: ATTsu_0_3G33150

478. usage_prot_G00900
   prot_pool → prot_G00900  (chloroplast)
   Genes: ATTsu_0_3G35850

479. usage_prot_G00905
   prot_pool → prot_G00905  (chloroplast)
   Genes: ATTsu_0_3G10550

480. usage_prot_G00909
   prot_pool → prot_G00909  (chloroplast)
   Genes: ATTsu_0_3G10130

481. usage_prot_G00910
   prot_pool → prot_G00910  (chloroplast)
   Genes: ATTsu_0_3G50300

482. usage_prot_G00913
   prot_pool → prot_G00913  (chloroplast)
   Genes: ATTsu_0_3G20880

483. usage_prot_G00916
   prot_pool → prot_G00916  (chloroplast)
   Genes: ATTsu_0_3G43410

484. usage_prot_G00918
   prot_pool → prot_G00918  (chloroplast)
   Genes: ATTsu_0_3G50700

485. usage_prot_G00921
   prot_pool → prot_G00921  (chloroplast)
   Genes: ATTsu_0_3G55870

486. usage_prot_G00922
   prot_pool → prot_G00922  (chloroplast)
   Genes: ATTsu_0_3G25050

487. usage_prot_G00926
   prot_pool → prot_G00926  (chloroplast)
   Genes: ATTsu_0_3G35650

488. usage_prot_G00941
   prot_pool → prot_G00941  (chloroplast)
   Genes: ATTsu_0_3G53980

489. usage_prot_G00942
   prot_pool → prot_G00942  (chloroplast)
   Genes: ATTsu_0_3G44400

490. usage_prot_G00947
   prot_pool → prot_G00947  (chloroplast)
   Genes: ATTsu_0_3G49590

491. usage_prot_G00948
   prot_pool → prot_G00948  (chloroplast)
   Genes: ATTsu_0_3G51430

492. usage_prot_G00953
   prot_pool → prot_G00953  (chloroplast)
   Genes: ATTsu_0_3G51660

493. usage_prot_G00955
   prot_pool → prot_G00955  (chloroplast)
   Genes: ATTsu_0_3G36750

494. usage_prot_G00956
   prot_pool → prot_G00956  (chloroplast)
   Genes: ATTsu_0_3G28790

495. usage_prot_G00957
   prot_pool → prot_G00957  (chloroplast)
   Genes: ATTsu_0_4G32830

496. usage_prot_G00966
   prot_pool → prot_G00966  (chloroplast)
   Genes: ATTsu_0_4G27140

497. usage_prot_G00967
   prot_pool → prot_G00967  (chloroplast)
   Genes: ATTsu_0_4G37100

498. usage_prot_G00970
   prot_pool → prot_G00970  (chloroplast)
   Genes: ATTsu_0_4G38190

499. usage_prot_G00972
   prot_pool → prot_G00972  (chloroplast)
   Genes: ATTsu_0_4G39060

500. usage_prot_G00978
   prot_pool → prot_G00978  (chloroplast)
   Genes: ATTsu_0_4G11850

501. usage_prot_G00979
   prot_pool → prot_G00979  (chloroplast)
   Genes: ATTsu_0_4G38140

502. usage_prot_G00983
   prot_pool → prot_G00983  (chloroplast)
   Genes: ATTsu_0_4G21430

503. usage_prot_G00989
   prot_pool → prot_G00989  (chloroplast)
   Genes: ATTsu_0_4G40970

504. usage_prot_G00990
   prot_pool → prot_G00990  (chloroplast)
   Genes: ATTsu_0_4G47200

505. usage_prot_G00992
   prot_pool → prot_G00992  (chloroplast)
   Genes: ATTsu_0_4G34660

506. usage_prot_G00993
   prot_pool → prot_G00993  (chloroplast)
   Genes: ATTsu_0_4G13480

507. usage_prot_G00996
   prot_pool → prot_G00996  (chloroplast)
   Genes: ATTsu_0_4G25780

508. usage_prot_G00999
   prot_pool → prot_G00999  (chloroplast)
   Genes: ATTsu_0_4G46070

509. usage_prot_G01000
   prot_pool → prot_G01000  (chloroplast)
   Genes: ATTsu_0_4G13560

510. usage_prot_G01001
   prot_pool → prot_G01001  (chloroplast)
   Genes: ATTsu_0_4G39200

511. usage_prot_G01004
   prot_pool → prot_G01004  (chloroplast)
   Genes: ATTsu_0_4G46900

512. usage_prot_G01006
   prot_pool → prot_G01006  (chloroplast)
   Genes: ATTsu_0_4G32190

513. usage_prot_G01007
   prot_pool → prot_G01007  (chloroplast)
   Genes: ATTsu_0_4G19960

514. usage_prot_G01012
   prot_pool → prot_G01012  (chloroplast)
   Genes: ATTsu_0_4G30260

515. usage_prot_G01018
   prot_pool → prot_G01018  (chloroplast)
   Genes: ATTsu_0_4G42940

516. usage_prot_G01021
   prot_pool → prot_G01021  (chloroplast)
   Genes: ATTsu_0_4G36070

517. usage_prot_G01023
   prot_pool → prot_G01023  (chloroplast)
   Genes: ATTsu_0_4G38150

518. usage_prot_G01025
   prot_pool → prot_G01025  (chloroplast)
   Genes: ATTsu_0_4G29540

519. usage_prot_G01028
   prot_pool → prot_G01028  (chloroplast)
   Genes: ATTsu_0_4G16140

520. usage_prot_G01030
   prot_pool → prot_G01030  (chloroplast)
   Genes: ATTsu_0_4G40290

521. usage_prot_G01032
   prot_pool → prot_G01032  (chloroplast)
   Genes: ATTsu_0_4G26750

522. usage_prot_G01040
   prot_pool → prot_G01040  (chloroplast)
   Genes: ATTsu_0_4G40780

523. usage_prot_G01054
   prot_pool → prot_G01054  (chloroplast)
   Genes: ATTsu_0_4G29270

524. usage_prot_G01061
   prot_pool → prot_G01061  (chloroplast)
   Genes: ATTsu_0_4G10700

525. usage_prot_G01064
   prot_pool → prot_G01064  (chloroplast)
   Genes: ATTsu_0_4G25910

526. usage_prot_G01072
   prot_pool → prot_G01072  (chloroplast)
   Genes: ATTsu_0_4G44910

527. usage_prot_G01075
   prot_pool → prot_G01075  (chloroplast)
   Genes: ATTsu_0_4G19220

528. usage_prot_G01082
   prot_pool → prot_G01082  (chloroplast)
   Genes: ATTsu_0_4G21970

529. usage_prot_G01083
   prot_pool → prot_G01083  (chloroplast)
   Genes: ATTsu_0_4G34320

530. usage_prot_G01090
   prot_pool → prot_G01090  (chloroplast)
   Genes: ATTsu_0_4G34210

531. usage_prot_G01100
   prot_pool → prot_G01100  (chloroplast)
   Genes: ATTsu_0_4G14180

532. usage_prot_G01104
   prot_pool → prot_G01104  (chloroplast)
   Genes: ATTsu_0_4G41510

533. usage_prot_G01113
   prot_pool → prot_G01113  (chloroplast)
   Genes: ATTsu_0_4G23040

534. usage_prot_G01115
   prot_pool → prot_G01115  (chloroplast)
   Genes: ATTsu_0_4G10580

535. usage_prot_G01116
   prot_pool → prot_G01116  (chloroplast)
   Genes: ATTsu_0_4G44060

536. usage_prot_G01119
   prot_pool → prot_G01119  (chloroplast)
   Genes: ATTsu_0_4G14820

537. usage_prot_G01121
   prot_pool → prot_G01121  (chloroplast)
   Genes: ATTsu_0_4G28510

538. usage_prot_G01123
   prot_pool → prot_G01123  (chloroplast)
   Genes: ATTsu_0_4G18850

539. usage_prot_G01127
   prot_pool → prot_G01127  (chloroplast)
   Genes: ATTsu_0_4G26070

540. usage_prot_G01129
   prot_pool → prot_G01129  (chloroplast)
   Genes: ATTsu_0_4G41680

541. usage_prot_G01133
   prot_pool → prot_G01133  (chloroplast)
   Genes: ATTsu_0_4G40020

542. usage_prot_G01134
   prot_pool → prot_G01134  (chloroplast)
   Genes: ATTsu_0_4G37150

543. usage_prot_G01142
   prot_pool → prot_G01142  (chloroplast)
   Genes: ATTsu_0_4G45680

544. usage_prot_G01143
   prot_pool → prot_G01143  (chloroplast)
   Genes: ATTsu_0_4G34070

545. usage_prot_G01145
   prot_pool → prot_G01145  (chloroplast)
   Genes: ATTsu_0_4G13010

546. usage_prot_G01146
   prot_pool → prot_G01146  (chloroplast)
   Genes: ATTsu_0_4G39770

547. usage_prot_G01149
   prot_pool → prot_G01149  (chloroplast)
   Genes: ATTsu_0_4G24840

548. usage_prot_G01150
   prot_pool → prot_G01150  (chloroplast)
   Genes: ATTsu_0_4G22260

549. usage_prot_G01152
   prot_pool → prot_G01152  (chloroplast)
   Genes: ATTsu_0_4G37820

550. usage_prot_G01153
   prot_pool → prot_G01153  (chloroplast)
   Genes: ATTsu_0_4G13020

551. usage_prot_G01154
   prot_pool → prot_G01154  (chloroplast)
   Genes: ATTsu_0_4G28170

552. usage_prot_G01159
   prot_pool → prot_G01159  (chloroplast)
   Genes: ATTsu_0_4G43670

553. usage_prot_G01162
   prot_pool → prot_G01162  (chloroplast)
   Genes: ATTsu_0_4G31750

554. usage_prot_G01167
   prot_pool → prot_G01167  (chloroplast)
   Genes: ATTsu_0_4G26020

555. usage_prot_G01185
   prot_pool → prot_G01185  (chloroplast)
   Genes: ATTsu_0_4G45180

556. usage_prot_G01186
   prot_pool → prot_G01186  (chloroplast)
   Genes: ATTsu_0_4G31970

557. usage_prot_G01188
   prot_pool → prot_G01188  (chloroplast)
   Genes: ATTsu_0_4G40060

558. usage_prot_G01190
   prot_pool → prot_G01190  (chloroplast)
   Genes: ATTsu_0_4G42090

559. usage_prot_G01191
   prot_pool → prot_G01191  (chloroplast)
   Genes: ATTsu_0_4G46170

560. usage_prot_G01202
   prot_pool → prot_G01202  (chloroplast)
   Genes: ATTsu_0_4G20580

561. usage_prot_G01208
   prot_pool → prot_G01208  (chloroplast)
   Genes: ATTsu_0_5G56660

562. usage_prot_G01212
   prot_pool → prot_G01212  (chloroplast)
   Genes: ATTsu_0_5G57140

563. usage_prot_G01219
   prot_pool → prot_G01219  (chloroplast)
   Genes: ATTsu_0_5G51470

564. usage_prot_G01221
   prot_pool → prot_G01221  (chloroplast)
   Genes: ATTsu_0_5G53690

565. usage_prot_G01225
   prot_pool → prot_G01225  (chloroplast)
   Genes: ATTsu_0_5G24160

566. usage_prot_G01228
   prot_pool → prot_G01228  (chloroplast)
   Genes: ATTsu_0_5G65880

567. usage_prot_G01229
   prot_pool → prot_G01229  (chloroplast)
   Genes: ATTsu_0_5G65250

568. usage_prot_G01230
   prot_pool → prot_G01230  (chloroplast)
   Genes: ATTsu_0_5G50800

569. usage_prot_G01232
   prot_pool → prot_G01232  (chloroplast)
   Genes: ATTsu_0_5G35820

570. usage_prot_G01235
   prot_pool → prot_G01235  (chloroplast)
   Genes: ATTsu_0_5G24980

571. usage_prot_G01239
   prot_pool → prot_G01239  (chloroplast)
   Genes: ATTsu_0_5G20120

572. usage_prot_G01240
   prot_pool → prot_G01240  (chloroplast)
   Genes: ATTsu_0_5G14410

573. usage_prot_G01241
   prot_pool → prot_G01241  (chloroplast)
   Genes: ATTsu_0_5G35690

574. usage_prot_G01245
   prot_pool → prot_G01245  (chloroplast)
   Genes: ATTsu_0_5G65370

575. usage_prot_G01246
   prot_pool → prot_G01246  (chloroplast)
   Genes: ATTsu_0_5G51890

576. usage_prot_G01252
   prot_pool → prot_G01252  (chloroplast)
   Genes: ATTsu_0_5G31250

577. usage_prot_G01255
   prot_pool → prot_G01255  (chloroplast)
   Genes: ATTsu_0_5G55840

578. usage_prot_G01258
   prot_pool → prot_G01258  (chloroplast)
   Genes: ATTsu_0_5G20980

579. usage_prot_G01260
   prot_pool → prot_G01260  (chloroplast)
   Genes: ATTsu_0_5G43130

580. usage_prot_G01263
   prot_pool → prot_G01263  (chloroplast)
   Genes: ATTsu_0_5G20970

581. usage_prot_G01267
   prot_pool → prot_G01267  (chloroplast)
   Genes: ATTsu_0_5G20280

582. usage_prot_G01273
   prot_pool → prot_G01273  (chloroplast)
   Genes: ATTsu_0_5G10610

583. usage_prot_G01275
   prot_pool → prot_G01275  (chloroplast)
   Genes: ATTsu_0_5G61490

584. usage_prot_G01278
   prot_pool → prot_G01278  (chloroplast)
   Genes: ATTsu_0_5G49940

585. usage_prot_G01282
   prot_pool → prot_G01282  (chloroplast)
   Genes: ATTsu_0_5G18520

586. usage_prot_G01285
   prot_pool → prot_G01285  (chloroplast)
   Genes: ATTsu_0_5G35730

587. usage_prot_G01287
   prot_pool → prot_G01287  (chloroplast)
   Genes: ATTsu_0_5G42030

588. usage_prot_G01289
   prot_pool → prot_G01289  (chloroplast)
   Genes: ATTsu_0_5G36730

589. usage_prot_G01291
   prot_pool → prot_G01291  (chloroplast)
   Genes: ATTsu_0_5G13070

590. usage_prot_G01292
   prot_pool → prot_G01292  (chloroplast)
   Genes: ATTsu_0_5G51550

591. usage_prot_G01299
   prot_pool → prot_G01299  (chloroplast)
   Genes: ATTsu_0_5G62990

592. usage_prot_G01301
   prot_pool → prot_G01301  (chloroplast)
   Genes: ATTsu_0_5G28600

593. usage_prot_G01303
   prot_pool → prot_G01303  (chloroplast)
   Genes: ATTsu_0_5G60160

594. usage_prot_G01318
   prot_pool → prot_G01318  (chloroplast)
   Genes: ATTsu_0_5G29650

595. usage_prot_G01324
   prot_pool → prot_G01324  (chloroplast)
   Genes: ATTsu_0_5G44980

596. usage_prot_G01326
   prot_pool → prot_G01326  (chloroplast)
   Genes: ATTsu_0_5G18010

597. usage_prot_G01330
   prot_pool → prot_G01330  (chloroplast)
   Genes: ATTsu_0_5G22600

598. usage_prot_G01333
   prot_pool → prot_G01333  (chloroplast)
   Genes: ATTsu_0_5G29520

599. usage_prot_G01348
   prot_pool → prot_G01348  (chloroplast)
   Genes: ATTsu_0_5G29410

600. usage_prot_G01353
   prot_pool → prot_G01353  (chloroplast)
   Genes: ATTsu_0_5G60330

601. usage_prot_G01359
   prot_pool → prot_G01359  (chloroplast)
   Genes: ATTsu_0_5G23230

602. usage_prot_G01361
   prot_pool → prot_G01361  (chloroplast)
   Genes: ATTsu_0_5G13470

603. usage_prot_G01369
   prot_pool → prot_G01369  (chloroplast)
   Genes: ATTsu_0_5G21470

604. usage_prot_G01371
   prot_pool → prot_G01371  (chloroplast)
   Genes: ATTsu_0_5G50120

605. usage_prot_G01372
   prot_pool → prot_G01372  (chloroplast)
   Genes: ATTsu_0_5G26360

606. usage_prot_G01373
   prot_pool → prot_G01373  (chloroplast)
   Genes: ATTsu_0_5G24010

607. usage_prot_G01374
   prot_pool → prot_G01374  (chloroplast)
   Genes: ATTsu_0_5G62260

608. usage_prot_G01382
   prot_pool → prot_G01382  (chloroplast)
   Genes: ATTsu_0_5G17520

609. usage_prot_G01384
   prot_pool → prot_G01384  (chloroplast)
   Genes: ATTsu_0_5G65020

610. usage_prot_G01385
   prot_pool → prot_G01385  (chloroplast)
   Genes: ATTsu_0_5G56700

611. usage_prot_G01395
   prot_pool → prot_G01395  (chloroplast)
   Genes: ATTsu_0_5G33770

612. usage_prot_G01415
   prot_pool → prot_G01415  (chloroplast)
   Genes: ATTsu_0_5G12510

613. usage_prot_G01426
   prot_pool → prot_G01426  (chloroplast)
   Genes: ATTsu_0_5G10230

614. usage_prot_G01427
   prot_pool → prot_G01427  (chloroplast)
   Genes: ATTsu_0_5G36170

615. usage_prot_G01432
   prot_pool → prot_G01432  (chloroplast)
   Genes: ATTsu_0_5G24480

616. usage_prot_G01434
   prot_pool → prot_G01434  (chloroplast)
   Genes: ATTsu_0_5G49150

617. usage_prot_G01437
   prot_pool → prot_G01437  (chloroplast)
   Genes: ATTsu_0_5G14420

618. usage_prot_G01438
   prot_pool → prot_G01438  (chloroplast)
   Genes: ATTsu_0_5G53140

619. usage_prot_G01447
   prot_pool → prot_G01447  (chloroplast)
   Genes: ATTsu_0_5G38070

620. usage_prot_G01449
   prot_pool → prot_G01449  (chloroplast)
   Genes: ATTsu_0_5G62040

621. usage_prot_G01452
   prot_pool → prot_G01452  (chloroplast)
   Genes: ATTsu_0_5G17040

622. usage_prot_G01454
   prot_pool → prot_G01454  (chloroplast)
   Genes: ATTsu_0_5G63610

623. usage_prot_G01456
   prot_pool → prot_G01456  (chloroplast)
   Genes: ATTsu_0_5G38060

624. usage_prot_G01457
   prot_pool → prot_G01457  (chloroplast)
   Genes: ATTsu_0_5G45240

625. usage_prot_G01464
   prot_pool → prot_G01464  (chloroplast)
   Genes: ATTsu_0_5G43160

626. usage_prot_G01468
   prot_pool → prot_G01468  (chloroplast)
   Genes: ATTsu_0_5G49360

627. usage_prot_G01469
   prot_pool → prot_G01469  (chloroplast)
   Genes: ATTsu_0_5G31140

628. usage_prot_G01480
   prot_pool → prot_G01480  (chloroplast)
   Genes: ATTsu_0_5G21260

629. usage_prot_G01483
   prot_pool → prot_G01483  (chloroplast)
   Genes: ATTsu_0_5G57070

630. usage_prot_G01488
   prot_pool → prot_G01488  (chloroplast)
   Genes: ATTsu_0_5G22500

631. usage_prot_G01496
   prot_pool → prot_G01496  (chloroplast)
   Genes: ATTsu_0_5G62730

632. usage_prot_G01497
   prot_pool → prot_G01497  (chloroplast)
   Genes: ATTsu_0_5G24020

633. usage_prot_G01498
   prot_pool → prot_G01498  (chloroplast)
   Genes: ATTsu_0_5G25720

634. usage_prot_G01501
   prot_pool → prot_G01501  (chloroplast)
   Genes: ATTsu_0_5G23310

635. usage_prot_G01504
   prot_pool → prot_G01504  (chloroplast)
   Genes: ATTsu_0_5G64950

636. usage_prot_G01512
   prot_pool → prot_G01512  (chloroplast)
   Genes: ATTsu_0_5G45600

637. usage_prot_G01524
   prot_pool → prot_G01524  (chloroplast)
   Genes: ATTsu_0_5G47500

638. usage_prot_G01530
   prot_pool → prot_G01530  (chloroplast)
   Genes: ATTsu_0_5G29530

639. usage_prot_G01534
   prot_pool → prot_G01534  (chloroplast)
   Genes: ATTsu_0_5G29870

640. usage_prot_G01535
   prot_pool → prot_G01535  (chloroplast)
   Genes: ATTsu_0_5G13760

641. usage_prot_G01536
   prot_pool → prot_G01536  (chloroplast)
   Genes: ATTsu_0_5G19230

642. usage_prot_G01545
   prot_pool → prot_G01545  (chloroplast)
   Genes: ATTsu_0_5G26920

643. usage_prot_G01558
   prot_pool → prot_G01558  (chloroplast)
   Genes: ATTsu_0_5G52420

644. usage_prot_G01561
   prot_pool → prot_G01561  (chloroplast)
   Genes: ATTsu_0_5G48250

645. usage_prot_G01562
   prot_pool → prot_G01562  (chloroplast)
   Genes: ATTsu_0_5G24200

646. usage_prot_G01563
   prot_pool → prot_G01563  (chloroplast)
   Genes: ATTsu_0_5G52550

647. usage_prot_G01564
   prot_pool → prot_G01564  (chloroplast)
   Genes: ATTsu_0_5G21140

648. usage_prot_G01566
   prot_pool → prot_G01566  (chloroplast)
   Genes: ATTsu_0_5G36030

649. usage_prot_G01567
   prot_pool → prot_G01567  (chloroplast)
   Genes: ATTsu_0_5G29860

650. usage_prot_G01570
   prot_pool → prot_G01570  (chloroplast)
   Genes: ATTsu_0_5G32680

651. usage_prot_O03042
   prot_pool → prot_O03042  (chloroplast)
   Genes: AtCg00490

652. usage_prot_O23553
   prot_pool → prot_O23553  (chloroplast)
   Genes: At4g17090

653. usage_prot_P25853
   prot_pool → prot_P25853  (chloroplast)
   Genes: At4g15210

654. usage_prot_P32068
   prot_pool → prot_P32068  (chloroplast)
   Genes: At5g05730

655. usage_prot_P55230
   prot_pool → prot_P55230  (chloroplast)
   Genes: At1g27680

656. usage_prot_P56761
   prot_pool → prot_P56761  (chloroplast)
   Genes: AtCg00270

657. usage_prot_P56765
   prot_pool → prot_P56765  (chloroplast)
   Genes: AtCg00500

658. usage_prot_P56766
   prot_pool → prot_P56766  (chloroplast)
   Genes: AtCg00350

659. usage_prot_P56767
   prot_pool → prot_P56767  (chloroplast)
   Genes: AtCg00340

660. usage_prot_P56768
   prot_pool → prot_P56768  (chloroplast)
   Genes: AtCg00510

661. usage_prot_P56769
   prot_pool → prot_P56769  (chloroplast)
   Genes: AtCg00630

662. usage_prot_P56777
   prot_pool → prot_P56777  (chloroplast)
   Genes: AtCg00680

663. usage_prot_P56778
   prot_pool → prot_P56778  (chloroplast)
   Genes: AtCg00280

664. usage_prot_P56779
   prot_pool → prot_P56779  (chloroplast)
   Genes: AtCg00580

665. usage_prot_P56780
   prot_pool → prot_P56780  (chloroplast)
   Genes: AtCg00710

666. usage_prot_P56781
   prot_pool → prot_P56781  (chloroplast)
   Genes: AtCg00550

667. usage_prot_P56782
   prot_pool → prot_P56782  (chloroplast)
   Genes: AtCg00070

668. usage_prot_P56790
   prot_pool → prot_P56790  (chloroplast)
   Genes: AtCg00300

669. usage_prot_P60129
   prot_pool → prot_P60129  (chloroplast)
   Genes: AtCg00560

670. usage_prot_P61839
   prot_pool → prot_P61839  (chloroplast)
   Genes: AtCg00690

671. usage_prot_P62090
   prot_pool → prot_P62090  (chloroplast)
   Genes: AtCg01060

672. usage_prot_P62095
   prot_pool → prot_P62095  (chloroplast)
   Genes: AtCg00570

673. usage_prot_P62100
   prot_pool → prot_P62100  (chloroplast)
   Genes: AtCg00080

674. usage_prot_P62109
   prot_pool → prot_P62109  (chloroplast)
   Genes: AtCg00220

675. usage_prot_P62113
   prot_pool → prot_P62113  (chloroplast)
   Genes: AtCg00700

676. usage_prot_P83755
   prot_pool → prot_P83755  (chloroplast)
   Genes: AtCg00020

677. usage_prot_P93836
   prot_pool → prot_P93836  (chloroplast)
   Genes: At1g06570

678. usage_prot_Q7XA78
   prot_pool → prot_Q7XA78  (chloroplast)
   Genes: At1g03055

679. usage_prot_Q7XJM2
   prot_pool → prot_Q7XJM2  (chloroplast)
   Genes: At2g44990

680. usage_prot_Q8L762
   prot_pool → prot_Q8L762  (chloroplast)
   Genes: At2g32290

681. usage_prot_Q8VY26
   prot_pool → prot_Q8VY26  (chloroplast)
   Genes: At4g32810

682. usage_prot_Q8VY77
   prot_pool → prot_Q8VY77  (chloroplast)
   Genes: At1g27695

683. usage_prot_Q8VYW2
   prot_pool → prot_Q8VYW2  (chloroplast)
   Genes: At5g18670

684. usage_prot_Q9M903
   prot_pool → prot_Q9M903  (chloroplast)
   Genes: At3g06960

685. usage_prot_Q9SD76
   prot_pool → prot_Q9SD76  (chloroplast)
   Genes: At3g46970

686. D-alanine:D-alanine ligase (ADP-forming) (R01150)
   Adenosine 5-triphosphate + 2 D-Alanine → Adenosine 5-diphosphate + Orthophosphate + H+, proton + D-Alanyl-D-alanine  (chloroplast)
   Note: Evidence and GPR from Uniprot or BRENDA

687. ATP:Sedoheptulose 7-phosphate 1-phosphotransferase (R01843_EXP_1), EC 2.7.1.11
   Adenosine 5-triphosphate + Sedoheptulose 7-phosphate → Adenosine 5-diphosphate + H+, proton + Sedoheptulose 1,7-bisphosphate  (chloroplast)
   Genes: ATTsu_0_2G22240

688. ATP:Sedoheptulose 7-phosphate 1-phosphotransferase (R01843_EXP_2), EC 2.7.1.11
   Adenosine 5-triphosphate + Sedoheptulose 7-phosphate → Adenosine 5-diphosphate + H+, proton + Sedoheptulose 1,7-bisphosphate  (chloroplast)
   Genes: ATTsu_0_5G60330

689. Peptidylproline cis-trans-isomerase (R04273_EXP_1)
   Peptidylproline (omega=180) → Peptidylproline (omega=0)  (chloroplast)
   Genes: ATTsu_0_3G10550

690. Peptidylproline cis-trans-isomerase (reversible) (R04273_REV_EXP_1)
   Peptidylproline (omega=0) → Peptidylproline (omega=180)  (chloroplast)
   Genes: ATTsu_0_3G10550

691. Peptidylproline cis-trans-isomerase (R04273_EXP_2)
   Peptidylproline (omega=180) → Peptidylproline (omega=0)  (chloroplast)
   Genes: ATTsu_0_3G57160

692. Peptidylproline cis-trans-isomerase (reversible) (R04273_REV_EXP_2)
   Peptidylproline (omega=0) → Peptidylproline (omega=180)  (chloroplast)
   Genes: ATTsu_0_3G57160

693. Peptidylproline cis-trans-isomerase (R04273_EXP_3)
   Peptidylproline (omega=180) → Peptidylproline (omega=0)  (chloroplast)
   Genes: ATTsu_0_4G46900

694. Peptidylproline cis-trans-isomerase (reversible) (R04273_REV_EXP_3)
   Peptidylproline (omega=0) → Peptidylproline (omega=180)  (chloroplast)
   Genes: ATTsu_0_4G46900

695. Peptidylproline cis-trans-isomerase (R04273_EXP_4)
   Peptidylproline (omega=180) → Peptidylproline (omega=0)  (chloroplast)
   Genes: ATTsu_0_5G20980

696. Peptidylproline cis-trans-isomerase (reversible) (R04273_REV_EXP_4)
   Peptidylproline (omega=0) → Peptidylproline (omega=180)  (chloroplast)
   Genes: ATTsu_0_5G20980

697. Peptidylproline cis-trans-isomerase (R04273_EXP_5)
   Peptidylproline (omega=180) → Peptidylproline (omega=0)  (chloroplast)
   Genes: ATTsu_0_5G35690

698. Peptidylproline cis-trans-isomerase (reversible) (R04273_REV_EXP_5)
   Peptidylproline (omega=0) → Peptidylproline (omega=180)  (chloroplast)
   Genes: ATTsu_0_5G35690

699. Peptidylproline cis-trans-isomerase (R04273_EXP_6)
   Peptidylproline (omega=180) → Peptidylproline (omega=0)  (chloroplast)
   Genes: ATTsu_0_5G44980

700. Peptidylproline cis-trans-isomerase (reversible) (R04273_REV_EXP_6)
   Peptidylproline (omega=0) → Peptidylproline (omega=180)  (chloroplast)
   Genes: ATTsu_0_5G44980

701. sedoheptulose-7-phosphate:D-glyceraldehyde-3-phosphate glycolaldehydetransferase; (R06590_EXP_1)
   D-Ribose 5-phosphate + Aminofructose 6-phosphate → Sedoheptulose 7-phosphate + Iminoerythrose 4-phosphate  (chloroplast)
   Genes: ATTsu_0_2G44480

702. sedoheptulose-7-phosphate:D-glyceraldehyde-3-phosphate glycolaldehydetransferase; (reversible) (R06590_REV_EXP_1)
   Sedoheptulose 7-phosphate + Iminoerythrose 4-phosphate → D-Ribose 5-phosphate + Aminofructose 6-phosphate  (chloroplast)
   Genes: ATTsu_0_2G44480

703. sedoheptulose-7-phosphate:D-glyceraldehyde-3-phosphate glycolaldehydetransferase; (R06590_EXP_2)
   D-Ribose 5-phosphate + Aminofructose 6-phosphate → Sedoheptulose 7-phosphate + Iminoerythrose 4-phosphate  (chloroplast)
   Genes: ATTsu_0_3G55980

704. sedoheptulose-7-phosphate:D-glyceraldehyde-3-phosphate glycolaldehydetransferase; (reversible) (R06590_REV_EXP_2)
   Sedoheptulose 7-phosphate + Iminoerythrose 4-phosphate → D-Ribose 5-phosphate + Aminofructose 6-phosphate  (chloroplast)
   Genes: ATTsu_0_3G55980